Biosynthesis of secondary metabolites - Methylomonas rapida (part 1 of 2)
KEGG pathway mrp01110
Organism: Methylomonas rapida (Prokaryotes > Bacteria > other Gammaproteobacteria > Methylomonas)
Projected from a reference pathway through KEGG orthologs, so not all of it need apply to this organism.
Only part of this genome's gene assignments is listed here.
Class: Pathway map

Valine/isoleucine biosynthesis, pyruvate => valine / 2-oxobutanoate => isoleucine (module M00019, complete in this genome)
1) Pyruvate <=> (S)-2-Acetolactate. (S)-2-Acetolactate + CO2 <=> 2 Pyruvate (R00226, EC 2.2.1.6). Catalysed by acetolactate synthase I/III small subunit: ilvN (NM686_003900).
2) (S)-2-Acetolactate <=> 3-Hydroxy-3-methyl-2-oxobutanoic acid (R05071, EC 1.1.1.86). Catalysed by ketol-acid reductoisomerase: ilvC (NM686_003895).
3) 3-Hydroxy-3-methyl-2-oxobutanoic acid <=> (R)-2,3-Dihydroxy-3-methylbutanoate. (R)-2,3-Dihydroxy-3-methylbutanoate + NADP+ <=> 3-Hydroxy-3-methyl-2-oxobutanoic acid + NADPH + H+ (R04440, EC 1.1.1.86). Catalysed by ketol-acid reductoisomerase: ilvC.
- Alternative to steps 2-3: (S)-2-Acetolactate => (R)-2,3-Dihydroxy-3-methylbutanoate. (R)-2,3-Dihydroxy-3-methylbutanoate + NADP+ <=> (S)-2-Acetolactate + NADPH + H+ (R04439, EC 1.1.1.86). Catalysed by ketol-acid reductoisomerase: ilvC.
4) (R)-2,3-Dihydroxy-3-methylbutanoate <=> 3-Methyl-2-oxobutanoic acid. (R)-2,3-Dihydroxy-3-methylbutanoate <=> 3-Methyl-2-oxobutanoic acid + H2O (R04441, EC 4.2.1.9). Catalysed by dihydroxy-acid dehydratase: ilvD (NM686_010270).
5) 3-Methyl-2-oxobutanoic acid <=> L-Valine. L-Valine + 2-Oxoglutarate <=> 3-Methyl-2-oxobutanoic acid + L-Glutamate (R01214, EC 2.6.1.42). Catalysed by branched-chain amino acid aminotransferase: ilvE (NM686_005840), NM686_009090.
6) New starting compound: 2-Oxobutanoate <=> (S)-2-Aceto-2-hydroxybutanoate. Pyruvate + 2-Oxobutanoate <=> (S)-2-Aceto-2-hydroxybutanoate + CO2 (R08648, EC 2.2.1.6). Catalysed by acetolactate synthase I/III small subunit: ilvN.
7) (S)-2-Aceto-2-hydroxybutanoate <=> (R)-3-Hydroxy-3-methyl-2-oxopentanoate (R05069, EC 1.1.1.86). Catalysed by ketol-acid reductoisomerase: ilvC.
8) (R)-3-Hydroxy-3-methyl-2-oxopentanoate <=> (R)-2,3-Dihydroxy-3-methylpentanoate. (R)-2,3-Dihydroxy-3-methylpentanoate + NADP+ <=> (R)-3-Hydroxy-3-methyl-2-oxopentanoate + NADPH + H+ (R05068, EC 1.1.1.86). Catalysed by ketol-acid reductoisomerase: ilvC.
9) (R)-2,3-Dihydroxy-3-methylpentanoate <=> (S)-3-Methyl-2-oxopentanoic acid. (R)-2,3-Dihydroxy-3-methylpentanoate <=> (S)-3-Methyl-2-oxopentanoic acid + H2O (R05070, EC 4.2.1.9). Catalysed by dihydroxy-acid dehydratase: ilvD.
10) (S)-3-Methyl-2-oxopentanoic acid <=> L-Isoleucine. L-Isoleucine + 2-Oxoglutarate <=> (S)-3-Methyl-2-oxopentanoic acid + L-Glutamate (R02199, EC 2.6.1.42). Catalysed by branched-chain amino acid aminotransferase: ilvE, NM686_009090.

Shikimate pathway, phosphoenolpyruvate + erythrose-4P => chorismate (module M00022, complete in this genome)
1) Phosphoenolpyruvate + D-Erythrose 4-phosphate <=> 2-Dehydro-3-deoxy-D-arabino-heptonate 7-phosphate. Phosphoenolpyruvate + D-Erythrose 4-phosphate + H2O <=> 2-Dehydro-3-deoxy-D-arabino-heptonate 7-phosphate + Orthophosphate (R01826, EC 2.5.1.54). Catalysed by 3-deoxy-7-phosphoheptulonate synthase: aroG (NM686_021305).
2) 2-Dehydro-3-deoxy-D-arabino-heptonate 7-phosphate <=> 3-Dehydroquinate. 2-Dehydro-3-deoxy-D-arabino-heptonate 7-phosphate <=> 3-Dehydroquinate + Orthophosphate (R03083, EC 4.2.3.4). Catalysed by 3-dehydroquinate synthase: aroB (NM686_002135).
3) 3-Dehydroquinate <=> 3-Dehydroshikimate. 3-Dehydroquinate <=> 3-Dehydroshikimate + H2O (R03084, EC 4.2.1.10). Catalysed by 3-dehydroquinate dehydratase II: aroQ (NM686_016985).
4) 3-Dehydroshikimate <=> Shikimate. Shikimate + NADP+ <=> 3-Dehydroshikimate + NADPH + H+ (R02413, EC 1.1.1.25). Catalysed by shikimate dehydrogenase: aroE (NM686_001800).
5) Shikimate <=> Shikimate 3-phosphate. ATP + Shikimate <=> ADP + Shikimate 3-phosphate (R02412, EC 2.7.1.71). Catalysed by shikimate kinase: aroK (NM686_002140).
6) Shikimate 3-phosphate <=> 5-O-(1-Carboxyvinyl)-3-phosphoshikimate. Phosphoenolpyruvate + Shikimate 3-phosphate <=> Orthophosphate + 5-O-(1-Carboxyvinyl)-3-phosphoshikimate (R03460, EC 2.5.1.19). Catalysed by 3-phosphoshikimate 1-carboxyvinyltransferase: aroA (NM686_009935).
7) 5-O-(1-Carboxyvinyl)-3-phosphoshikimate <=> Chorismate. 5-O-(1-Carboxyvinyl)-3-phosphoshikimate <=> Chorismate + Orthophosphate (R01714, EC 4.2.3.5). Catalysed by chorismate synthase: aroC (NM686_012645).

Histidine biosynthesis, PRPP => histidine (module M00026, complete in this genome)
1) 5-Phospho-alpha-D-ribose 1-diphosphate <=> 1-(5-Phospho-D-ribosyl)-ATP. 1-(5-Phospho-D-ribosyl)-ATP + Diphosphate <=> ATP + 5-Phospho-alpha-D-ribose 1-diphosphate (R01071, EC 2.4.2.17). Catalysed by ATP phosphoribosyltransferase: hisG (NM686_019445).
2) 1-(5-Phospho-D-ribosyl)-ATP <=> Phosphoribosyl-AMP. Reaction R04035.
3) Phosphoribosyl-AMP <=> 5-(5-Phospho-D-ribosylaminoformimino)-1-(5-phosphoribosyl)-imidazole-4-carboxamide. Phosphoribosyl-AMP + H2O <=> 5-(5-Phospho-D-ribosylaminoformimino)-1-(5-phosphoribosyl)-imidazole-4-carboxamide (R04037, EC 3.5.4.19). Catalysed by phosphoribosyl-AMP cyclohydrolase: hisI (NM686_006700), hisI (NM686_020450).
4) 5-(5-Phospho-D-ribosylaminoformimino)-1-(5-phosphoribosyl)-imidazole-4-carboxamide <=> N-(5'-Phospho-D-1'-ribulosylformimino)-5-amino-1-(5''-phospho-D-ribosyl)-4-imidazolecarboxamide. Reaction R04640.
5) N-(5'-Phospho-D-1'-ribulosylformimino)-5-amino-1-(5''-phospho-D-ribosyl)-4-imidazolecarboxamide <=> D-erythro-1-(Imidazol-4-yl)glycerol 3-phosphate. N-(5'-Phospho-D-1'-ribulosylformimino)-5-amino-1-(5''-phospho-D-ribosyl)-4-imidazolecarboxamide + L-Glutamine <=> D-erythro-1-(Imidazol-4-yl)glycerol 3-phosphate + 1-(5'-Phosphoribosyl)-5-amino-4-imidazolecarboxamide + L-Glutamate (R04558, EC 4.3.2.10). Catalysed by imidazole glycerol-phosphate synthase subunit HisF: hisF (NM686_020445); imidazole glycerol-phosphate synthase subunit HisH: hisH (NM686_020435).
6) D-erythro-1-(Imidazol-4-yl)glycerol 3-phosphate <=> 3-(Imidazol-4-yl)-2-oxopropyl phosphate. D-erythro-1-(Imidazol-4-yl)glycerol 3-phosphate <=> 3-(Imidazol-4-yl)-2-oxopropyl phosphate + H2O (R03457, EC 4.2.1.19). Catalysed by imidazoleglycerol-phosphate dehydratase: hisB (NM686_020430).
7) 3-(Imidazol-4-yl)-2-oxopropyl phosphate <=> L-Histidinol phosphate. L-Histidinol phosphate + 2-Oxoglutarate <=> 3-(Imidazol-4-yl)-2-oxopropyl phosphate + L-Glutamate (R03243, EC 2.6.1.9). Catalysed by histidinol-phosphate aminotransferase: hisC (NM686_009925), hisC (NM686_019510).
8) L-Histidinol phosphate <=> L-Histidinol. Reaction R03013.
9) L-Histidinol <=> L-Histidinal. L-Histidinol + NAD+ <=> L-Histidinal + NADH + H+ (R03012, EC 1.1.1.23). Catalysed by histidinol dehydrogenase: hisD (NM686_019450).
10) L-Histidinal <=> L-Histidine. L-Histidinal + H2O + NAD+ <=> L-Histidine + NADH + H+ (R01163, EC 1.1.1.23). Catalysed by histidinol dehydrogenase: hisD.

Tryptophan biosynthesis, chorismate => tryptophan (module M00023, complete in this genome)
1) Chorismate <=> Anthranilate. Chorismate + Ammonia <=> Anthranilate + Pyruvate + H2O (R00985, EC 4.1.3.27). Catalysed by anthranilate synthase component I: trpE (NM686_000520). Alternatively: Chorismate + L-Glutamine <=> Anthranilate + Pyruvate + L-Glutamate (R00986, EC 4.1.3.27). Catalysed by anthranilate synthase component I: trpE.
2) Anthranilate <=> N-(5-Phospho-D-ribosyl)anthranilate. N-(5-Phospho-D-ribosyl)anthranilate + Diphosphate <=> Anthranilate + 5-Phospho-alpha-D-ribose 1-diphosphate (R01073, EC 2.4.2.18). Catalysed by anthranilate phosphoribosyltransferase: trpD (NM686_021495).
3) N-(5-Phospho-D-ribosyl)anthranilate <=> 1-(2-Carboxyphenylamino)-1-deoxy-D-ribulose 5-phosphate. Reaction R03509.
4) 1-(2-Carboxyphenylamino)-1-deoxy-D-ribulose 5-phosphate <=> Indoleglycerol phosphate. 1-(2-Carboxyphenylamino)-1-deoxy-D-ribulose 5-phosphate <=> Indoleglycerol phosphate + CO2 + H2O (R03508, EC 4.1.1.48). Catalysed by indole-3-glycerol phosphate synthase: trpC (NM686_021500).
5) Indoleglycerol phosphate <=> L-Tryptophan. L-Serine + Indoleglycerol phosphate <=> L-Tryptophan + D-Glyceraldehyde 3-phosphate + H2O (R02722, EC 4.2.1.20). Catalysed by tryptophan synthase alpha chain: trpA (NM686_008000); tryptophan synthase beta chain: trpB (NM686_007995).

Pantothenate biosynthesis, valine/L-aspartate => pantothenate (module M00119, complete in this genome)
1) L-Valine <=> 3-Methyl-2-oxobutanoic acid. Reaction R01214 (ilvE, NM686_009090), as in step 5 of module M00019.
2) 3-Methyl-2-oxobutanoic acid <=> 2-Dehydropantoate. 5,10-Methylenetetrahydrofolate + 3-Methyl-2-oxobutanoic acid + H2O <=> Tetrahydrofolate + 2-Dehydropantoate (R01226, EC 2.1.2.11). Catalysed by 3-methyl-2-oxobutanoate hydroxymethyltransferase: panB (NM686_001090).
3) 2-Dehydropantoate <=> (R)-Pantoate. Reaction R02472.
4) New starting compound: L-Aspartate <=> beta-Alanine. L-Aspartate <=> beta-Alanine + CO2 (R00489, EC 4.1.1.11). Catalysed by aspartate 1-decarboxylase: NM686_001080.
5) (R)-Pantoate + beta-Alanine <=> Pantothenate. ATP + (R)-Pantoate + beta-Alanine <=> AMP + Diphosphate + Pantothenate (R02473, EC 6.3.2.1). Catalysed by pantoate--beta-alanine ligase: panC (NM686_001085).

Leucine biosynthesis, 2-oxoisovalerate => 2-oxoisocaproate (module M00432, complete in this genome)
1) 3-Methyl-2-oxobutanoic acid + Acetyl-CoA <=> alpha-Isopropylmalate. alpha-Isopropylmalate + CoA <=> Acetyl-CoA + 3-Methyl-2-oxobutanoic acid + H2O (R01213, EC 2.3.3.13). Catalysed by 2-isopropylmalate synthase: NM686_003575, leuA (NM686_005885).
2) alpha-Isopropylmalate <=> (2R,3S)-3-Isopropylmalate. alpha-Isopropylmalate <=> 2-Isopropylmaleate + H2O (R03968, EC 4.2.1.33). Catalysed by 3-isopropylmalate/(R)-2-methylmalate dehydratase large subunit: leuC (NM686_018835); 3-isopropylmalate/(R)-2-methylmalate dehydratase small subunit: leuD (NM686_018840). Then: (2R,3S)-3-Isopropylmalate <=> 2-Isopropylmaleate + H2O (R04001, EC 4.2.1.33). Catalysed by 3-isopropylmalate/(R)-2-methylmalate dehydratase large subunit: leuC; 3-isopropylmalate/(R)-2-methylmalate dehydratase small subunit: leuD.
3) (2R,3S)-3-Isopropylmalate => 4-Methyl-2-oxopentanoate. (2R,3S)-3-Isopropylmalate + NAD+ <=> (2S)-2-Isopropyl-3-oxosuccinate + NADH + H+ (R04426, EC 1.1.1.85). Catalysed by 3-isopropylmalate dehydrogenase: leuB (NM686_004915), leuB (NM686_018845). Then: 4-Methyl-2-oxopentanoate + CO2 <=> (2S)-2-Isopropyl-3-oxosuccinate (R01652). Non-enzymatic.

dTDP-L-Rha biosynthesis, Glc-1P => dTDP-L-Rha (module M00793, complete in this genome)
1) D-Glucose 1-phosphate <=> dTDP-glucose. dTTP + D-Glucose 1-phosphate <=> Diphosphate + dTDP-glucose (R02328, EC 2.7.7.24). Catalysed by glucose-1-phosphate thymidylyltransferase: rfbA (NM686_008760).
2) dTDP-glucose <=> dTDP-4-oxo-6-deoxy-D-glucose. dTDP-glucose <=> dTDP-4-oxo-6-deoxy-D-glucose + H2O (R06513, EC 4.2.1.46). Catalysed by dTDP-glucose 4,6-dehydratase: rfbB (NM686_008750).
3) dTDP-4-oxo-6-deoxy-D-glucose <=> dTDP-4-dehydro-beta-L-rhamnose (R06514, EC 5.1.3.13). Catalysed by dTDP-4-dehydrorhamnose 3,5-epimerase: rfbC (NM686_008765).
4) dTDP-4-dehydro-beta-L-rhamnose <=> dTDP-L-rhamnose. dTDP-L-rhamnose + NADP+ <=> dTDP-4-dehydro-beta-L-rhamnose + NADPH + H+ (R02777, EC 1.1.1.133). Catalysed by dTDP-4-dehydrorhamnose reductase: rfbD (NM686_008755).

Cysteine biosynthesis, serine => cysteine (module M00021, complete in this genome)
1) L-Serine <=> O-Acetyl-L-serine. L-Serine + Acetyl-CoA <=> O-Acetyl-L-serine + CoA (R00586, EC 2.3.1.30). Catalysed by serine O-acetyltransferase: cysE (NM686_003320), NM686_009185.
2) O-Acetyl-L-serine + Hydrogen sulfide <=> L-Cysteine. O-Acetyl-L-serine + Hydrogen sulfide <=> L-Cysteine + Acetate (R00897, EC 2.5.1.47). Catalysed by cysteine synthase: cysK (NM686_009135), cysK (NM686_009190), cysK (NM686_009385).

Heme biosynthesis, plants and bacteria, glutamate => heme (module M00121, partly present)
1) L-Glutamate <=> L-Glutamyl-tRNA(Glu). tRNA(Glu) + L-Glutamate + ATP <=> L-Glutamyl-tRNA(Glu) + Diphosphate + AMP (R05578, EC 6.1.1.17). Catalysed by glutamyl-tRNA synthetase: gltX (NM686_003430).
2) L-Glutamyl-tRNA(Glu) <=> (S)-4-Amino-5-oxopentanoate. L-Glutamyl-tRNA(Glu) + NADPH + H+ <=> (S)-4-Amino-5-oxopentanoate + tRNA(Glu) + NADP+ (R04109, EC 1.2.1.70). Catalysed by glutamyl-tRNA reductase: hemA (NM686_018545).
3) (S)-4-Amino-5-oxopentanoate <=> 5-Aminolevulinate. 5-Aminolevulinate <=> (S)-4-Amino-5-oxopentanoate (R02272, EC 5.4.3.8). Catalysed by glutamate-1-semialdehyde 2,1-aminomutase: hemL (NM686_021705).
4) 5-Aminolevulinate <=> Porphobilinogen. 2 5-Aminolevulinate <=> Porphobilinogen + 2 H2O (R00036, EC 4.2.1.24). Catalysed by porphobilinogen synthase: hemB (NM686_001810).
5) Porphobilinogen <=> Hydroxymethylbilane. 4 Porphobilinogen + H2O <=> Hydroxymethylbilane + 4 Ammonia (R00084, EC 2.5.1.61). Catalysed by hydroxymethylbilane synthase: hemC (NM686_020405).
6) Hydroxymethylbilane <=> Uroporphyrinogen III. Reaction R03165.
7) Uroporphyrinogen III <=> Coproporphyrinogen III. Uroporphyrinogen III <=> Coproporphyrinogen III + 4 CO2 (R03197, EC 4.1.1.37). Catalysed by uroporphyrinogen decarboxylase: hemE (NM686_002125).
8) Coproporphyrinogen III <=> Protoporphyrinogen IX. Coproporphyrinogen III + Oxygen <=> Protoporphyrinogen IX + 2 CO2 + 2 H2O (R03220, EC 1.3.3.3). Catalysed by coproporphyrinogen III oxidase: hemF (NM686_000940). Alternatively: Coproporphyrinogen III + 2 S-Adenosyl-L-methionine <=> Protoporphyrinogen IX + 2 CO2 + 2 L-Methionine + 2 5'-Deoxyadenosine (R06895, EC 1.3.98.3). Catalysed by oxygen-independent coproporphyrinogen III oxidase: hemN (NM686_011715).
9) Protoporphyrinogen IX => Protoporphyrin. Protoporphyrinogen IX + 3 Acceptor <=> Protoporphyrin + 3 Reduced acceptor (R12605, EC 1.3.99.-). Catalysed by protoporphyrinogen IX oxidase: hemJ (NM686_006560).
10) Protoporphyrin <=> Heme. Protoporphyrin + Fe2+ <=> Heme + 2 H+ (R00310, EC 4.98.1.1). Catalysed by protoporphyrin/coproporphyrin ferrochelatase: hemH (NM686_015990).

C5 isoprenoid biosynthesis, non-mevalonate pathway (module M00096, partly present)
1) D-Glyceraldehyde 3-phosphate + Pyruvate <=> 1-Deoxy-D-xylulose 5-phosphate. Pyruvate + D-Glyceraldehyde 3-phosphate <=> 1-Deoxy-D-xylulose 5-phosphate + CO2 (R05636, EC 2.2.1.7). Catalysed by 1-deoxy-D-xylulose-5-phosphate synthase: dxs (NM686_004010), dxs (NM686_004065).
2) 1-Deoxy-D-xylulose 5-phosphate <=> 2-C-Methyl-D-erythritol 4-phosphate. 2-C-Methyl-D-erythritol 4-phosphate + NADP+ <=> 1-Deoxy-D-xylulose 5-phosphate + NADPH + H+ (R05688, EC 1.1.1.267). Catalysed by 1-deoxy-D-xylulose-5-phosphate reductoisomerase: ispC (NM686_008960).
3) 2-C-Methyl-D-erythritol 4-phosphate <=> 4-(Cytidine 5'-diphospho)-2-C-methyl-D-erythritol. 2-C-Methyl-D-erythritol 4-phosphate + CTP <=> 4-(Cytidine 5'-diphospho)-2-C-methyl-D-erythritol + Diphosphate (R05633, EC 2.7.7.60). Catalysed by 2-C-methyl-D-erythritol 4-phosphate cytidylyltransferase: ispD (NM686_003625).
4) 4-(Cytidine 5'-diphospho)-2-C-methyl-D-erythritol <=> 2-Phospho-4-(cytidine 5'-diphospho)-2-C-methyl-D-erythritol. 4-(Cytidine 5'-diphospho)-2-C-methyl-D-erythritol + ATP <=> 2-Phospho-4-(cytidine 5'-diphospho)-2-C-methyl-D-erythritol + ADP (R05634, EC 2.7.1.148). Catalysed by 4-diphosphocytidyl-2-C-methyl-D-erythritol kinase: ispE (NM686_018530).
5) 2-Phospho-4-(cytidine 5'-diphospho)-2-C-methyl-D-erythritol <=> 2-C-Methyl-D-erythritol 2,4-cyclodiphosphate. 2-Phospho-4-(cytidine 5'-diphospho)-2-C-methyl-D-erythritol <=> 2-C-Methyl-D-erythritol 2,4-cyclodiphosphate + CMP (R05637, EC 4.6.1.12). Catalysed by 2-C-methyl-D-erythritol 2,4-cyclodiphosphate synthase: ispF (NM686_003620).
6) 2-C-Methyl-D-erythritol 2,4-cyclodiphosphate <=> 1-Hydroxy-2-methyl-2-butenyl 4-diphosphate. 2-C-Methyl-D-erythritol 2,4-cyclodiphosphate + 2 Reduced ferredoxin <=> 1-Hydroxy-2-methyl-2-butenyl 4-diphosphate + H2O + 2 Oxidized ferredoxin (R08689, EC 1.17.7.1). Catalysed by (E)-4-hydroxy-3-methylbut-2-enyl-diphosphate synthase: ispG (NM686_014105). Alternatively: 1-Hydroxy-2-methyl-2-butenyl 4-diphosphate + H2O + Oxidized flavodoxin <=> 2-C-Methyl-D-erythritol 2,4-cyclodiphosphate + Reduced flavodoxin (R10859, EC 1.17.7.3). Catalysed by (E)-4-hydroxy-3-methylbut-2-enyl-diphosphate synthase: ispG.
7) 1-Hydroxy-2-methyl-2-butenyl 4-diphosphate <=> Isopentenyl diphosphate. 1-Hydroxy-2-methyl-2-butenyl 4-diphosphate + 2 Reduced ferredoxin + 2 H+ <=> Isopentenyl diphosphate + 2 Oxidized ferredoxin + H2O (R05884, EC 1.17.7.4). Catalysed by 4-hydroxy-3-methylbut-2-en-1-yl diphosphate reductase: ispH (NM686_009005).
8) Isopentenyl diphosphate <=> Dimethylallyl diphosphate. Reaction R01123.

Lysine biosynthesis, DAP aminotransferase pathway, aspartate => lysine (module M00527, partly present)
1) L-Aspartate <=> 4-Phospho-L-aspartate. ATP + L-Aspartate <=> ADP + 4-Phospho-L-aspartate (R00480, EC 2.7.2.4). Catalysed by aspartate kinase: NM686_017700.
2) 4-Phospho-L-aspartate <=> L-Aspartate 4-semialdehyde. L-Aspartate 4-semialdehyde + Orthophosphate + NADP+ <=> 4-Phospho-L-aspartate + NADPH + H+ (R02291, EC 1.2.1.11). Catalysed by aspartate-semialdehyde dehydrogenase: NM686_018850.
3) L-Aspartate 4-semialdehyde <=> (2S,4S)-4-Hydroxy-2,3,4,5-tetrahydrodipicolinate. L-Aspartate 4-semialdehyde + Pyruvate <=> (2S,4S)-4-Hydroxy-2,3,4,5-tetrahydrodipicolinate + H2O (R10147, EC 4.3.3.7). Catalysed by 4-hydroxy-tetrahydrodipicolinate synthase: dapA (NM686_011150).
4) (2S,4S)-4-Hydroxy-2,3,4,5-tetrahydrodipicolinate <=> 2,3,4,5-Tetrahydrodipicolinate. 2,3,4,5-Tetrahydrodipicolinate + NAD+ + H2O <=> (2S,4S)-4-Hydroxy-2,3,4,5-tetrahydrodipicolinate + NADH + H+ (R04198, EC 1.17.1.8). Catalysed by 4-hydroxy-tetrahydrodipicolinate reductase: dapB (NM686_004955). Alternatively: 2,3,4,5-Tetrahydrodipicolinate + NADP+ + H2O <=> (2S,4S)-4-Hydroxy-2,3,4,5-tetrahydrodipicolinate + NADPH + H+ (R04199, EC 1.17.1.8). Catalysed by 4-hydroxy-tetrahydrodipicolinate reductase: dapB.
5) 2,3,4,5-Tetrahydrodipicolinate <=> LL-2,6-Diaminoheptanedioate. Reaction R07613.
6) LL-2,6-Diaminoheptanedioate <=> meso-2,6-Diaminoheptanedioate (R02735, EC 5.1.1.7). Catalysed by diaminopimelate epimerase: dapF (NM686_020310).
7) meso-2,6-Diaminoheptanedioate <=> L-Lysine. meso-2,6-Diaminoheptanedioate <=> L-Lysine + CO2 (R00451, EC 4.1.1.20). Catalysed by diaminopimelate decarboxylase: lysA (NM686_020315).

Ubiquinone biosynthesis, prokaryotes, chorismate (+ polyprenyl-PP) => ubiquinol (module M00117, partly present)
1) Chorismate <=> 4-Hydroxybenzoate. Reaction R01302.
2) 4-Hydroxybenzoate + all-trans-Polyprenyl diphosphate <=> 4-Hydroxy-3-polyprenylbenzoate. all-trans-Polyprenyl diphosphate + 4-Hydroxybenzoate <=> 4-Hydroxy-3-polyprenylbenzoate + Diphosphate (R05000, EC 2.5.1.39). Catalysed by 4-hydroxybenzoate polyprenyltransferase: ubiA (NM686_000265).
3) 4-Hydroxy-3-polyprenylbenzoate <=> 2-Polyprenylphenol. 2-Polyprenylphenol + CO2 <=> 4-Hydroxy-3-polyprenylbenzoate (R04985, EC 4.1.1.98). Catalysed by 4-hydroxy-3-polyprenylbenzoate decarboxylase: ubiD (NM686_020380).
4) 2-Polyprenylphenol <=> 2-Polyprenyl-6-hydroxyphenol. Reaction R08768.
5) 2-Polyprenyl-6-hydroxyphenol <=> 2-Polyprenyl-6-methoxyphenol. 2-Polyprenyl-6-hydroxyphenol + S-Adenosyl-L-methionine <=> 2-Polyprenyl-6-methoxyphenol + S-Adenosyl-L-homocysteine (R08769, EC 2.1.1.222). Catalysed by 2-polyprenyl-6-hydroxyphenyl methylase / 3-demethylubiquinone-9 3-methyltransferase: ubiG (NM686_013825).
6) 2-Polyprenyl-6-methoxyphenol <=> 2-Methoxy-6-all-trans-polyprenyl-1,4-benzoquinol. 2-Polyprenyl-6-methoxyphenol + Oxygen <=> 2-Methoxy-6-all-trans-polyprenyl-1,4-benzoquinol + H2O (R12658, EC 1.14.13.-). Catalysed by 2-octaprenyl-6-methoxyphenol hydroxylase: ubiH (NM686_002345).
7) 2-Methoxy-6-all-trans-polyprenyl-1,4-benzoquinol <=> 5-Methoxy-2-methyl-3-(all-trans-polyprenyl)benzene-1,4-diol. S-Adenosyl-L-methionine + 2-Methoxy-6-all-trans-polyprenyl-1,4-benzoquinol <=> S-Adenosyl-L-homocysteine + 5-Methoxy-2-methyl-3-(all-trans-polyprenyl)benzene-1,4-diol (R09737, EC 2.1.1.201). Catalysed by demethylmenaquinone methyltransferase / 2-methoxy-6-polyprenyl-1,4-benzoquinol methylase: ubiE (NM686_003555).
8) 5-Methoxy-2-methyl-3-(all-trans-polyprenyl)benzene-1,4-diol <=> 3-Demethylubiquinol. 5-Methoxy-2-methyl-3-(all-trans-polyprenyl)benzene-1,4-diol + Reduced acceptor + Oxygen <=> 3-Demethylubiquinol + Acceptor + H2O (R12067, EC 1.14.99.60). Catalysed by 3-demethoxyubiquinol 3-hydroxylase: NM686_008895.
9) 3-Demethylubiquinol <=> Ubiquinol. S-Adenosyl-L-methionine + 3-Demethylubiquinol <=> S-Adenosyl-L-homocysteine + Ubiquinol (R12657, EC 2.1.1.64). Catalysed by 2-polyprenyl-6-hydroxyphenyl methylase / 3-demethylubiquinone-9 3-methyltransferase: ubiG.

Siroheme biosynthesis, glutamyl-tRNA => siroheme (module M00846, partly present)
1) L-Glutamyl-tRNA(Glu) <=> (S)-4-Amino-5-oxopentanoate. Reaction R04109 (hemA), as in step 2 of module M00121.
2) (S)-4-Amino-5-oxopentanoate <=> 5-Aminolevulinate. Reaction R02272 (hemL), as in step 3 of module M00121.
3) 5-Aminolevulinate <=> Porphobilinogen. Reaction R00036 (hemB), as in step 4 of module M00121.
4) Porphobilinogen <=> Hydroxymethylbilane. Reaction R00084 (hemC), as in step 5 of module M00121.
5) Hydroxymethylbilane <=> Uroporphyrinogen III. Reaction R03165.
6) Uroporphyrinogen III <=> Precorrin 2. 2 S-Adenosyl-L-methionine + Uroporphyrinogen III <=> 2 S-Adenosyl-L-homocysteine + Precorrin 2 (R03194, EC 2.1.1.107). Catalysed by uroporphyrin-III C-methyltransferase / precorrin-2 dehydrogenase / sirohydrochlorin ferrochelatase: cysG (NM686_004530), cysG (NM686_010840).
7) Precorrin 2 <=> Sirohydrochlorin. Precorrin 2 + NAD+ <=> Sirohydrochlorin + NADH + H+ (R03947, EC 1.3.1.76). Catalysed by uroporphyrin-III C-methyltransferase / precorrin-2 dehydrogenase / sirohydrochlorin ferrochelatase: cysG.
8) Sirohydrochlorin <=> Siroheme. Siroheme + 2 H+ <=> Fe2+ + Sirohydrochlorin (R02864, EC 4.99.1.4). Catalysed by uroporphyrin-III C-methyltransferase / precorrin-2 dehydrogenase / sirohydrochlorin ferrochelatase: cysG.

Threonine biosynthesis, aspartate => homoserine => threonine (module M00018, partly present)
1) L-Aspartate <=> 4-Phospho-L-aspartate. Reaction R00480 (NM686_017700), as in step 1 of module M00527.
2) 4-Phospho-L-aspartate <=> L-Aspartate 4-semialdehyde. Reaction R02291 (NM686_018850), as in step 2 of module M00527.
3) L-Aspartate 4-semialdehyde <=> L-Homoserine. L-Homoserine + NAD+ <=> L-Aspartate 4-semialdehyde + NADH + H+ (R01773, EC 1.1.1.3). Catalysed by homoserine dehydrogenase: NM686_011120. Alternatively: L-Homoserine + NADP+ <=> L-Aspartate 4-semialdehyde + NADPH + H+ (R01775, EC 1.1.1.3). Catalysed by homoserine dehydrogenase: NM686_011120.
4) L-Homoserine <=> O-Phospho-L-homoserine. Reaction R01771.
5) O-Phospho-L-homoserine <=> L-Threonine. O-Phospho-L-homoserine + H2O <=> L-Threonine + Orthophosphate (R01466, EC 4.2.3.1). Catalysed by threonine synthase: thrC (NM686_011125).

Ornithine-ammonia cycle (module M00978, partly present)
1) Ammonia <=> L-Glutamine. ATP + L-Glutamate + Ammonia <=> ADP + Orthophosphate + L-Glutamine (R00253, EC 6.3.1.2). Catalysed by glutamine synthetase: glnA (NM686_016450).
2) L-Glutamine <=> Carbamoyl phosphate. 2 ATP + L-Glutamine + HCO3- + H2O <=> 2 ADP + Orthophosphate + L-Glutamate + Carbamoyl phosphate (R00575, EC 6.3.5.5). Catalysed by carbamoyl-phosphate synthase large subunit: carB (NM686_004965); carbamoyl-phosphate synthase small subunit: carA (NM686_004960).
3) Carbamoyl phosphate <=> L-Citrulline. Carbamoyl phosphate + L-Ornithine <=> Orthophosphate + L-Citrulline (R01398, EC 2.1.3.3). Catalysed by ornithine carbamoyltransferase: argF (NM686_007715).
4) L-Citrulline <=> N-(L-Arginino)succinate. ATP + L-Citrulline + L-Aspartate <=> AMP + Diphosphate + N-(L-Arginino)succinate (R01954, EC 6.3.4.5). Catalysed by argininosuccinate synthase: NM686_004515.
5) N-(L-Arginino)succinate <=> L-Arginine. N-(L-Arginino)succinate <=> Fumarate + L-Arginine (R01086, EC 4.3.2.1). Catalysed by argininosuccinate lyase: argH (NM686_004560).
6) L-Arginine <=> CO2 + Ammonia. Reaction R13308.

Glyoxylate cycle (module M00012, partly present)
1) Acetyl-CoA + Oxaloacetate <=> Citrate. Citrate + CoA <=> Acetyl-CoA + H2O + Oxaloacetate (R00351, EC 2.3.3.1). Catalysed by citrate synthase: gltA (NM686_001210), NM686_012190.
2) Citrate <=> cis-Aconitate. Citrate <=> cis-Aconitate + H2O (R01325, EC 4.2.1.3). Catalysed by aconitate hydratase 2 / 2-methylisocitrate dehydratase: acnB (NM686_012090).
3) cis-Aconitate <=> Isocitrate. Isocitrate <=> cis-Aconitate + H2O (R01900, EC 4.2.1.3). Catalysed by aconitate hydratase 2 / 2-methylisocitrate dehydratase: acnB.
4) Isocitrate <=> Glyoxylate. Reaction R00479.
5) Acetyl-CoA + Glyoxylate => (S)-Malate. Reaction R00472 or R00473 then R10612.
6) (S)-Malate <=> Oxaloacetate. (S)-Malate + NAD+ <=> Oxaloacetate + NADH + H+ (R00342, EC 1.1.1.37). Catalysed by malate dehydrogenase: NM686_010325.

Trehalose biosynthesis, D-glucose-1P => trehalose (module M00565, partly present)
1) D-Glucose 1-phosphate <=> ADP-glucose. ATP + D-Glucose 1-phosphate <=> Diphosphate + ADP-glucose (R00948, EC 2.7.7.27). Catalysed by glucose-1-phosphate adenylyltransferase: glgC (NM686_007640), glgC (NM686_010890).
2) ADP-glucose <=> Amylose. ADP-glucose + Amylose <=> ADP + Amylose (R02421, EC 2.4.1.21). Catalysed by starch synthase: glgA (NM686_007630).
3) Amylose <=> Starch (R02110, EC 2.4.1.18). Catalysed by 1,4-alpha-glucan branching enzyme: glgB (NM686_007635); 1,4-alpha-glucan branching enzyme: NM686_016705.
4) Starch <=> Maltodextrin. Starch + n H2O <=> (n+1) Maltodextrin (R11261, EC 3.2.1.68). Catalysed by isoamylase: glgX (NM686_016155), glgX (NM686_016695).
5) Maltodextrin <=> 1-alpha-D-[(1->4)-alpha-D-Glucosyl](n-1)-alpha-D-glucopyranoside. Reaction R01824.
6) 1-alpha-D-[(1->4)-alpha-D-Glucosyl](n-1)-alpha-D-glucopyranoside <=> alpha,alpha-Trehalose. Reaction R11256.

C10-C20 isoprenoid biosynthesis, bacteria (module M00364, partly present)
1) Dimethylallyl diphosphate + Isopentenyl diphosphate <=> Geranyl diphosphate. Dimethylallyl diphosphate + Isopentenyl diphosphate <=> Diphosphate + Geranyl diphosphate (R01658, EC 2.5.1.1). Catalysed by geranylgeranyl diphosphate synthase, type II: ispA (NM686_004070).
2) Geranyl diphosphate + Isopentenyl diphosphate <=> trans,trans-Farnesyl diphosphate. Geranyl diphosphate + Isopentenyl diphosphate <=> Diphosphate + trans,trans-Farnesyl diphosphate (R02003, EC 2.5.1.10). Catalysed by geranylgeranyl diphosphate synthase, type II: ispA.
3) trans,trans-Farnesyl diphosphate + Isopentenyl diphosphate <=> Geranylgeranyl diphosphate. trans,trans-Farnesyl diphosphate + Isopentenyl diphosphate <=> Diphosphate + Geranylgeranyl diphosphate (R02061, EC 2.5.1.29). Catalysed by geranylgeranyl diphosphate synthase, type II: ispA.

Further reactions
- Glyoxylate + L-Glutamate <=> 2-Oxoglutarate + Glycine. Glycine + 2-Oxoglutarate <=> Glyoxylate + L-Glutamate (R00372, EC 2.6.1.44). Catalysed by alanine-glyoxylate transaminase / serine-glyoxylate transaminase / serine-pyruvate transaminase: NM686_005350.
- L-Serine + Glyoxylate <=> Hydroxypyruvate + Glycine (R00588, EC 2.6.1.45). Catalysed by alanine-glyoxylate transaminase / serine-glyoxylate transaminase / serine-pyruvate transaminase: NM686_005350.
- Glycine <=> Ammonia. Glycine + Tetrahydrofolate + NAD+ <=> 5,10-Methylenetetrahydrofolate + Ammonia + CO2 + NADH + H+ (R01221, EC 1.4.1.27). Catalysed by glycine cleavage system P protein (glycine dehydrogenase): gcvP (NM686_009730); dihydrolipoyl dehydrogenase: lpdA (NM686_021470); glycine cleavage system T protein (aminomethyltransferase): gcvT (NM686_009725); glycine cleavage system H protein: gcvH (NM686_015540).
- GTP <=> 2,5-Diamino-6-(5-phospho-D-ribosylamino)pyrimidin-4(3H)-one. GTP + 4 H2O <=> Formate + 2,5-Diamino-6-(5-phospho-D-ribosylamino)pyrimidin-4(3H)-one + 2 Orthophosphate (R00425, EC 3.5.4.25). Catalysed by GTP cyclohydrolase II: ribA (NM686_021650); 3,4-dihydroxy 2-butanone 4-phosphate synthase / GTP cyclohydrolase II: ribBA (NM686_008075).
- 2,5-Diamino-6-(5-phospho-D-ribosylamino)pyrimidin-4(3H)-one <=> 5-Amino-6-(5'-phosphoribosylamino)uracil. 2,5-Diamino-6-(5-phospho-D-ribosylamino)pyrimidin-4(3H)-one + H2O <=> 5-Amino-6-(5'-phosphoribosylamino)uracil + Ammonia (R03459, EC 3.5.4.26). Catalysed by diaminohydroxyphosphoribosylaminopyrimidine deaminase / 5-amino-6-(5-phosphoribosylamino)uracil reductase: ribD (NM686_008060).
- 5-Amino-6-(5'-phosphoribosylamino)uracil <=> 5-Amino-6-(5'-phospho-D-ribitylamino)uracil. 5-Amino-6-(5'-phospho-D-ribitylamino)uracil + NADP+ <=> 5-Amino-6-(5'-phosphoribosylamino)uracil + NADPH + H+ (R03458, EC 1.1.1.193). Catalysed by diaminohydroxyphosphoribosylaminopyrimidine deaminase / 5-amino-6-(5-phosphoribosylamino)uracil reductase: ribD.
- D-Ribulose 5-phosphate <=> L-3,4-Dihydroxybutan-2-one 4-phosphate. D-Ribulose 5-phosphate <=> L-3,4-Dihydroxybutan-2-one 4-phosphate + Formate (R07281, EC 4.1.99.12). Catalysed by 3,4-dihydroxy 2-butanone 4-phosphate synthase: ribB (NM686_005925); 3,4-dihydroxy 2-butanone 4-phosphate synthase / GTP cyclohydrolase II: ribBA.
- 5-Amino-6-(1-D-ribitylamino)uracil + L-3,4-Dihydroxybutan-2-one 4-phosphate <=> 6,7-Dimethyl-8-(D-ribityl)lumazine. 5-Amino-6-(1-D-ribitylamino)uracil + L-3,4-Dihydroxybutan-2-one 4-phosphate <=> 6,7-Dimethyl-8-(D-ribityl)lumazine + 2 H2O + Orthophosphate (R04457, EC 2.5.1.78). Catalysed by 6,7-dimethyl-8-ribityllumazine synthase: ribE (NM686_008080).
- Riboflavin <=> FMN. ATP + Riboflavin <=> ADP + FMN (R00549, EC 2.7.1.26). Catalysed by riboflavin kinase / FMN adenylyltransferase: ribF (NM686_020710).
- FMN <=> FAD. ATP + FMN <=> Diphosphate + FAD (R00161, EC 2.7.7.2). Catalysed by riboflavin kinase / FMN adenylyltransferase: ribF.
- Demethylmenaquinol <=> Menaquinol. Demethylmenaquinol + S-Adenosyl-L-methionine <=> Menaquinol + S-Adenosyl-L-homocysteine (R09736, EC 2.1.1.163). Catalysed by demethylmenaquinone methyltransferase / 2-methoxy-6-polyprenyl-1,4-benzoquinol methylase: ubiE.
